KEGG-2 (Salb-GEM): alpha-Linolenic acid metabolism
Organism: Streptomyces albus J1074
6 reactions and 8 genes.

1. rxn07678, EC 1.3.3.6
   FAD + OPC8-CoA ⇌ FADH2 + trans-2-Enoyl-OPC8-CoA  (system)
   Genes: WP_003946657.1 or WP_037629850.1
   Note: Included by getKEGGModelFromOrganism (using HMMs)

2. rxn07681, EC 2.3.1.16
   Acetyl-CoA + OPC6-CoA ⇌ CoA + 3-Oxo-OPC8-CoA  (system)
   Genes: WP_003950198.1 or WP_003952132.1 or WP_003950367.1 or WP_008404371.1 or WP_003951579.1 or WP_003948782.1
   Note: Included by getKEGGModelFromOrganism (using HMMs)

3. rxn07682, EC 1.3.3.6
   FAD + OPC6-CoA ⇌ FADH2 + trans-2-Enoyl-OPC6-CoA  (system)
   Genes: WP_003946657.1 or WP_037629850.1
   Note: Included by getKEGGModelFromOrganism (using HMMs)

4. rxn07685, EC 2.3.1.16
   Acetyl-CoA + OPC4-CoA ⇌ CoA + 3-Oxo-OPC6-CoA  (system)
   Genes: WP_003950198.1 or WP_003952132.1 or WP_003950367.1 or WP_008404371.1 or WP_003951579.1 or WP_003948782.1
   Note: Included by getKEGGModelFromOrganism (using HMMs)

5. rxn07686, EC 1.3.3.6
   FAD + OPC4-CoA ⇌ FADH2 + trans-2-Enoyl-OPC4-CoA  (system)
   Genes: WP_003946657.1 or WP_037629850.1
   Note: Included by getKEGGModelFromOrganism (using HMMs)

6. rxn07689, EC 2.3.1.16
   Acetyl-CoA + (+)-7-Isojasmonic acid CoA ⇌ CoA + 3-Oxo-OPC4-CoA  (system)
   Genes: WP_003950198.1 or WP_003952132.1 or WP_003950367.1 or WP_008404371.1 or WP_003951579.1 or WP_003948782.1
   Note: Included by getKEGGModelFromOrganism (using HMMs)